One subsystem of Path2Models BMID000000142486, a genome-scale metabolic model of Helicobacter pylori (strain 51): 16 reactions and 10 genes.
The model assigns no subsystems; reactions are grouped by the KEGG pathway of their KEGG reaction, so a group may be only a fragment of its pathway. Arrows are two-way because the pipeline did not curate directions.

- H(+) + AMP + Holo-[carboxylase] ⇌ biotinyl-5'-AMP + Apo-[carboxylase] in the intracellular. Biotinyl-5'-AMP:apo-[carboxylase] ligase (AMP-forming) (EC 6.3.4.10, 6.3.4.11, 6.3.4.15, 6.3.4.9), encoded by KHP_1038.
- H(+) + ATP + biotin ⇌ diphosphate(3-) + biotinyl-5'-AMP in the intracellular. biotin:CoA ligase (AMP-forming) (EC 6.2.1.11, 6.3.4.10, 6.3.4.11, 6.3.4.15, 6.3.4.9), encoded by KHP_1038.
- 3 H(+) + dethiobiotin(1-) + ADP + phosphate ⇌ 7,8-diaminononanoate cation + CO(2) + ATP in the intracellular. 7,8-Diaminononanoate:carbon-dioxide cyclo-ligase (EC 6.3.3.3), encoded by KHP_1252.
- H(+) + L-alanine zwitterion + pimeloyl-CoA(5-) ⇌ 8-amino-7-oxononanoic acid zwitterion + CoA + CO(2) in the intracellular. 6-Carboxyhexanoyl-CoA:L-alanine C-carboxyhexanoyltransferase (decarboxylating) (EC 2.3.1.47), encoded by KHP_0720.
- 8-amino-7-oxononanoic acid zwitterion + S-adenosyl-L-methionine ⇌ 7,8-diaminononanoate cation + S-adenosyl-4-methylthio-2-oxobutanoate in the intracellular. S-Adenosyl-L-methionine:8-amino-7-oxononanoate aminotransferase (EC 2.6.1.62), encoded by KHP_0909.
- 8-amino-7-oxononanoic acid zwitterion + CO(2) + holo-[acyl-carrier protein] ⇌ Pimelyl-[acyl-carrier protein] + L-alanine zwitterion in the intracellular. RXN-11484.c (EC 2.3.1.47), encoded by KHP_0720.
- CO(2) + holo-[acyl-carrier protein] + 3-Ketopimeloyl-[acp] methyl ester ⇌ carboxyacetyl-[acyl-carrier protein] + Glutaryl-[acp] methyl ester in the intracellular. glutaryl-[acp]-methyl-ester:malonyl-[acyl-carrier protein] C-acyltransferase (decarboxylating) (EC 2.3.1.179, 2.3.1.41), encoded by KHP_0761.
- H(+) + NADPH + Enoylglutaryl-[acp] methyl ester ⇌ NADP(+) + Glutaryl-[acp] methyl ester in the intracellular. glutaryl-[acp]-methyl-ester:NADP+ oxidoreductase (EC 1.3.1.10), encoded by KHP_0194.
- H(+) + NADPH + 3-Ketoglutaryl-[acp] methyl ester ⇌ NADP(+) + 3-Hydroxyglutaryl-[acp] methyl ester in the intracellular. 3-hydroxyglutaryl-[acp]-methyl-ester:NADP+ oxidoreductase (EC 1.1.1.100), encoded by KHP_0757.
- H2O + Enoylglutaryl-[acp] methyl ester ⇌ 3-Hydroxyglutaryl-[acp] methyl ester in the intracellular. 3-hydroxyglutaryl-[acp]-methyl-ester hydro-lyase (EC 4.2.1.59), encoded by KHP_0027.
- H(+) + NADPH + 3-Ketopimeloyl-[acp] methyl ester ⇌ NADP(+) + 3-Hydroxypimeloyl-[acp] methyl ester in the intracellular. 3-hydroxypimeloyl-[acp]-methyl-ester:NADP+ oxidoreductase (EC 1.1.1.100), encoded by KHP_0757.
- H2O + Enoylpimeloyl-[acp] methyl ester ⇌ 3-Hydroxypimeloyl-[acp] methyl ester in the intracellular. 3-hydroxypimeloyl-[acp]-methyl-ester hydro-lyase (EC 4.2.1.59), encoded by KHP_0027.
- H(+) + NADPH + Enoylpimeloyl-[acp] methyl ester ⇌ Pimelyl-[acyl-carrier protein] methyl ester + NADP(+) in the intracellular. pimelyl-[acyl-carrier protein]-methyl-ester:NADP+ oxidoreductase (EC 1.3.1.10), encoded by KHP_0194.
- H(+) + S-adenosyl-L-homocysteine + Malonyl-[acp] methyl ester ⇌ S-adenosyl-L-methionine + carboxyacetyl-[acyl-carrier protein] in the intracellular. S-adenosyl-L-methionine:malonyl-CoA O-methyltransferase (EC 2.1.1.197), encoded by KHP_1150.
- 2 H(+) + dethiobiotin(1-) + 2 S-adenosyl-L-methionine + 2 e(-) + a sulfur acceptor ⇌ biotin + 2 5'-deoxyadenosine + 2 L-methionine zwitterion in the intracellular. dethiobiotin:sulfur sulfurtransferase (EC 2.8.1.6), encoded by KHP_1258.
- CO(2) + holo-[acyl-carrier protein] + 3-Ketoglutaryl-[acp] methyl ester ⇌ carboxyacetyl-[acyl-carrier protein] + Malonyl-[acp] methyl ester in the intracellular. malonyl-[acyl-carrier protein]-methyl-ester:malonyl-[acyl-carrier protein] C-acyltransferase (EC 2.3.1.179, 2.3.1.41), encoded by KHP_0761.

Subsystem: Biotin metabolism